GintestinalisAssemblageEP15 (maureencarey/paradigm): N-Glycan biosynthesis
Organism: an organism or community that the file does not name
10 reactions and 6 genes.
The model file names no subsystems; reactions are grouped by the subsystem or pathway that their identifiers have in BiGG, VMH, KEGG or MetaCyc, so a group may be only a fragment of its pathway.

1. Dolichyl-diphosphooligosaccharide-protein glycotransferase (DOLASNT)
   Asn X Ser FSLASH Thr l + PP-Dol(-a1)GlcNAc(4-b1)GlcNAc(4-b1)Man[(6-a1)Man[(6-a1)Man(2-a1)Man](3-a1)Man(2-a1)Man](3-a1)Man(2-a1)Man(2-a1)Man(3-a1)Glc(3-a1)Glc(2-a1)Glc => Asn(-b1)GlcNAc(4-b1)GlcNAc(4-b1)Man[(6-a1)Man[(6-a1)Man(2-a1)Man](3-a1)Man(2-a1)Man](3-a1)Man(2-a1)Man(2-a1)Man(3-a1)Glc(3-a1)Glc(2-a1)Glc + Dolichyl diphosphate + 3 H+  (cytosol)
   Genes: GLP15_1743-t26_1-p1
   MetaNetX MNXR97690

2. Alpha-1,3-mannosyltransferase (doldpglcnacglcnacmanman) (G13MT)
   PP-Dol(-a1)GlcNAc(4-b1)GlcNAc(4-b1)Man + GDP-D-mannose => PP-Dol(-a1)GlcNAc(4-b1)GlcNAc(4-b1)Man(3-a1)Man + GDP + H+  (cytosol)
   Genes: GLP15_2538-t26_1-p1
   MetaNetX MNXR99777

3. Alpha-1,6-mannosyltransferase (doldpglcnacglcnacman(man)man) (G16MT)
   PP-Dol(-a1)GlcNAc(4-b1)GlcNAc(4-b1)Man(3-a1)Man + GDP-D-mannose => PP-Dol(-a1)GlcNAc(4-b1)GlcNAc(4-b1)Man[(6-a1)Man](3-a1)Man + GDP + H+  (cytosol)
   Genes: GLP15_2538-t26_1-p1
   MetaNetX MNXR99823

4. Alpha-1,2-mannosyltransferase (doldpglcnacglcnacman(man)manman) (G12MT1)
   PP-Dol(-a1)GlcNAc(4-b1)GlcNAc(4-b1)Man[(6-a1)Man](3-a1)Man + GDP-D-mannose => PP-Dol(-a1)GlcNAc(4-b1)GlcNAc(4-b1)Man[(6-a1)Man](3-a1)Man(2-a1)Man + GDP + H+  (cytosol)
   Genes: GLP15_2538-t26_1-p1
   MetaNetX MNXR99767

5. Alpha-1,2-mannosyltransferase (doldpglcnacglcnacman(man)manmanman) (G12MT2)
   PP-Dol(-a1)GlcNAc(4-b1)GlcNAc(4-b1)Man[(6-a1)Man](3-a1)Man(2-a1)Man + GDP-D-mannose => PP-Dol(-a1)GlcNAc(4-b1)GlcNAc(4-b1)Man[(6-a1)Man](3-a1)Man(2-a1)Man(2-a1)Man + GDP + H+  (cytosol)
   Genes: GLP15_2538-t26_1-p1
   MetaNetX MNXR99771

6. Alpha-1,2-mannosyltransferase (doldpglcnacglcnacman(man(manman)manman)manmanman) (G12MT4)
   PP-Dol(-a1)GlcNAc(4-b1)GlcNAc(4-b1)Man[(6-a1)Man[(6-a1)Man](3-a1)Man(2-a1)Man](3-a1)Man(2-a1)Man(2-a1)Man + Dolichyl phosphate D mannose => PP-Dol(-a1)GlcNAc(4-b1)GlcNAc(4-b1)Man[(6-a1)Man[(6-a1)Man(2-a1)Man](3-a1)Man(2-a1)Man](3-a1)Man(2-a1)Man(2-a1)Man + Dolichol phosphate C15H27O4P + H+  (cytosol)
   Genes: GLP15_2538-t26_1-p1
   MetaNetX MNXR99776

7. UDP-GlcNAc:dolichyl-phosphate N-acetylglucosaminephosphotransferase (GLCNACPT)
   Dolichol phosphate C15H27O4P + 2 H+ + UDP-N-acetyl-D-glucosamine => PP-Dol(-a1)GlcNAc + UMP  (cytosol)
   Genes: GLP15_3183-t26_1-p1
   MetaNetX MNXR100195

8. UDP-GlcNAc:dolichyl-pyrophosphoryl-GlcNAc GlcNAc transferase (GLCNACT)
   PP-Dol(-a1)GlcNAc + UDP-N-acetyl-D-glucosamine => PP-Dol(-a1)GlcNAc(4-b1)GlcNAc + H+ + UDP  (cytosol)
   Genes: GLP15_1626-t26_1-p1 or GLP15_2161-t26_1-p1
   MetaNetX MNXR100199

9. Dolichyl-phosphate beta-D-mannosyltransferase (DOLPMT)
   Dolichol phosphate C15H27O4P + GDP-D-mannose => Dolichyl phosphate D mannose + GDP  (cytosol)
   Genes: GLP15_5222-t26_1-p1
   MetaNetX MNXR97728

10. Alpha-1,2-mannosyltransferase (doldpglcnacglcnacman(manmanman)manmanman) (G12MT3)
   PP-Dol(-a1)GlcNAc(4-b1)GlcNAc(4-b1)Man[(6-a1)Man(3-a1)Man](3-a1)Man(2-a1)Man(2-a1)Man + Dolichyl phosphate D mannose => PP-Dol(-a1)GlcNAc(4-b1)GlcNAc(4-b1)Man[(6-a1)Man(3-a1)Man(2-a1)Man](3-a1)Man(2-a1)Man(2-a1)Man + Dolichol phosphate C15H27O4P + H+  (cytosol)
   Genes: GLP15_2538-t26_1-p1
   MetaNetX MNXR99775

Genes: GLP15_2538-t26_1-p1, GLP15_3183-t26_1-p1, GLP15_1626-t26_1-p1, GLP15_2161-t26_1-p1, GLP15_1743-t26_1-p1, GLP15_5222-t26_1-p1